Lipopolysaccharide Biosynthesis / Recycling in Escherichia coli (genome 562.29033)
Subsystem of BiGGr 562_29033, a genome-scale metabolic model of Escherichia coli (genome 562.29033). It holds 22 reactions and 23 genes.
The model file names no subsystems; reactions are grouped by the subsystem or pathway that their identifiers have in BiGG, VMH, KEGG or MetaCyc, so a group may be only a fragment of its pathway.

1. Tetraacyldisaccharide 4'kinase, EC 2.7.1.130
   ATP(4-) + 2,3,2',3'-tetrakis(3-hydroxytetradecanoyl)-alpha-D-glucosaminyl-1,6-beta-D-glucosamine 1-phosphate(2-) -> ADP(3-) + hydron + lipid IVA(4-)  (cytosol)
   Genes: IHPHHPKO_01752

2. D-glycero-D-manno-hepose 1-phosphate adenyltransferase, EC 2.7.7.70
   ATP(4-) + D-glycero-beta-D-manno-heptose 1-phosphate(2-) + hydron -> ADP-D-glycero-beta-D-manno-heptose(2-) + diphosphate(3-)  (cytosol)
   Genes: IHPHHPKO_03953

3. ADP-D-glycero-D-manno-heptose epimerase, EC 5.1.3.20
   ADP-D-glycero-beta-D-manno-heptose(2-) -> ADP-L-glycero-beta-D-manno-heptose(2-)  (cytosol)
   Genes: IHPHHPKO_04533

4. heptosyltransferase I (LPS core synthesis), EC 2.4
   ADP-L-glycero-beta-D-manno-heptose(2-) + (Kdo)2-lipid A(6-) (E. coli) -> ADP(3-) + hydron + heptosyl-(KDO)2-lipid A(6-)  (cytosol)
   Genes: IHPHHPKO_04535

5. 3-deoxy-D-manno-octulosonic acid transferase, EC 2.4.99.12
   CMP-3-deoxy-beta-D-manno-octulosonate(2-) + lipid IVA(4-) -> cytidine 5'-monophosphate(2-) + hydron + (KDO)-lipid IVA(5-)  (cytosol)
   Genes: IHPHHPKO_04547

6. 3-deoxy-D-manno-octulosonic acid transferase, EC 2.4.99.13
   CMP-3-deoxy-beta-D-manno-octulosonate(2-) + (KDO)-lipid IVA(5-) -> cytidine 5'-monophosphate(2-) + hydron + (KDO)2-lipid IVA(6-)  (cytosol)
   Genes: IHPHHPKO_04547

7. sedoheptulose 7-phosphate isomerase, EC 5.3.1.28
   sedoheptulose 7-phosphate(2-) -> D-glycero-D-manno-heptose 7-phosphate(2-)  (cytosol)
   Genes: IHPHHPKO_01006

8. D-glycero-D-manno-heptose 7-phosphate kinase
   ATP(4-) + D-glycero-D-manno-heptose 7-phosphate(2-) -> ADP(3-) + D-glycero-beta-D-manno-heptose 1,7-bisphosphate(4-) + hydron  (cytosol)
   Genes: IHPHHPKO_03953

9. D-glycero-D-manno-heptose 1,7-bisphosphate phosphatase
   D-glycero-beta-D-manno-heptose 1,7-bisphosphate(4-) + water -> D-glycero-beta-D-manno-heptose 1-phosphate(2-) + hydrogenphosphate  (cytosol)
   Genes: IHPHHPKO_00961

10. 3-deoxy -D-manno-octulosonic -acid 8-phosphate synthase, EC 2.5.1.55
   aldehydo-D-arabinose 5-phosphate(2-) + water + phosphonatoenolpyruvate -> 3-deoxy-alpha-D-manno-2-octulosonate-8-phosphate(3-) + hydrogenphosphate  (cytosol)
   Genes: IHPHHPKO_02084

11. 3-deoxy-manno-octulosonate-8-phosphatase, EC 3.1.3.45
   water + 3-deoxy-alpha-D-manno-2-octulosonate-8-phosphate(3-) -> 3-deoxy-alpha-D-manno-oct-2-ulosonate + hydrogenphosphate  (cytosol)
   Genes: IHPHHPKO_04091

12. 3-deoxy-manno-octulosonate cytidylyltransferase, EC 2.7.7.38
   CTP(4-) + 3-deoxy-alpha-D-manno-oct-2-ulosonate -> CMP-3-deoxy-beta-D-manno-octulosonate(2-) + diphosphate(3-)  (cytosol)
   Genes: IHPHHPKO_01755

13. UDP-3-O-acetylglucosamine deacetylase, EC 3.5.1.108
   water + UDP-3-O-[(3R)-3-hydroxytetradecanoyl]-N-acetylglucosamine(2-) -> acetate + UDP-3-O-[(3R)-3-hydroxytetradecanoyl]-alpha-D-glucosamine(1-)  (cytosol)
   Genes: IHPHHPKO_00858

14. lipid A transport via ABC system (periplasm)
   ATP(4-) [cytosol] + water [cytosol] + (Kdo)2-lipid A(6-) (E. coli) [cytosol] -> ADP(3-) [cytosol] + hydron [cytosol] + (Kdo)2-lipid A(6-) (E. coli) [periplasm] + hydrogenphosphate [cytosol]
   Genes: IHPHHPKO_01751

15. lipid A transport via ABC system (periplasm to extracellular)
   ATP(4-) [cytosol] + water [cytosol] + (Kdo)2-lipid A(6-) (E. coli) [periplasm] -> ADP(3-) [cytosol] + hydron [cytosol] + (Kdo)2-lipid A(6-) (E. coli) [extracellular space] + hydrogenphosphate [cytosol]
   Genes: IHPHHPKO_00627 and IHPHHPKO_00626 and IHPHHPKO_04092 and IHPHHPKO_04094 and IHPHHPKO_04093 and IHPHHPKO_00818 and IHPHHPKO_01413

16. enterobacterial common antigen transferase (flippase, cytoplasm to periplasm)
   alpha-D-FucNAc4-(1->4)-beta-D-ManNAcA-(1->4)-D-GlcNAc-undecaprenyl diphosphate(3-) [cytosol] -> alpha-D-FucNAc4-(1->4)-beta-D-ManNAcA-(1->4)-D-GlcNAc-undecaprenyl diphosphate(3-) [periplasm]
   Genes: IHPHHPKO_00048

17. UDP-glucuronate C-4'' decarboxylase, EC 1.1.1.305
   NAD(1-) + UDP-alpha-D-glucuronate(3-) -> carbon dioxide + NADH(2-) + UDP-beta-L-threo-pentopyranos-4-ulose(2-)  (cytosol)
   Genes: IHPHHPKO_03128

18. UDP-4''-ketopentose:UDP-4-amino-4-deoxy-L-arabinose aminotransferase, EC 2.6.1.87
   L-glutamate(1-) + UDP-beta-L-threo-pentopyranos-4-ulose(2-) <-> 2-oxoglutarate(2-) + UDP-4-amino-4-deoxy-beta-L-arabinopyranose(1-)  (cytosol)
   Genes: IHPHHPKO_03126

19. UDP-L-Ara4N formyltransferase, EC 2.1.2.13
   (6R)-10-formyltetrahydrofolate(2-) + UDP-4-amino-4-deoxy-beta-L-arabinopyranose(1-) -> hydron + (6S)-5,6,7,8-tetrahydrofolate(2-) + UDP-4-deoxy-4-formamido-beta-L-arabinopyranose(2-)  (cytosol)
   Genes: IHPHHPKO_03128

20. undecaprenyl phosphate transport (cytoplasm to periplasm)
   ditrans,polycis-undecaprenyl phosphate(2-) [periplasm] -> ditrans,polycis-undecaprenyl phosphate(2-) [cytosol]

21. KDO(2)-lipid IV A transport via ABC system (periplasm to extracellular)
   ATP(4-) [cytosol] + water [cytosol] + (KDO)2-lipid IVA(6-) [periplasm] -> ADP(3-) [cytosol] + hydron [cytosol] + (KDO)2-lipid IVA(6-) [extracellular space] + hydrogenphosphate [cytosol]
   Genes: IHPHHPKO_00627 and IHPHHPKO_00626 and IHPHHPKO_04092 and IHPHHPKO_04094 and IHPHHPKO_04093 and IHPHHPKO_00818 and IHPHHPKO_01413

22. 3-hydroxybenzoyl-CoA thioesterase
   3-hydroxybenzoyl-CoA(4-) + water -> 3-hydroxybenzoic acid + coenzyme A(4-)  (cytosol)
   Genes: IHPHHPKO_01368

Genes: IHPHHPKO_04547, IHPHHPKO_01752, IHPHHPKO_01755, IHPHHPKO_00961, IHPHHPKO_01006, IHPHHPKO_04533, IHPHHPKO_03953, IHPHHPKO_02084, IHPHHPKO_04091, IHPHHPKO_00858, IHPHHPKO_01751, IHPHHPKO_00048, IHPHHPKO_03128, IHPHHPKO_03126, IHPHHPKO_04535, IHPHHPKO_00627, IHPHHPKO_00626, IHPHHPKO_04092, IHPHHPKO_04094, IHPHHPKO_04093, IHPHHPKO_00818, IHPHHPKO_01413, IHPHHPKO_01368